One subsystem of filtered-Reactions.tbl (DriesClose/Validation-PaRMMoSaHN), a genome-scale metabolic model of an organism or community that the file does not name: 4 reactions and 16 genes.

- H2O + ATP → H+ + ADP + Phosphate in the cytosol. ATP phosphohydrolase (protein-secreting) (EC 7.1.2.2, 3.6.3.14), encoded by ((KMAKEL_06600 or KMAKEL_11590) and (KMAKEL_06610 or KMAKEL_09005 or KMAKEL_11580)) or KMAKEL_01480 or KMAKEL_03635 or KMAKEL_10610 or KMAKEL_11385 or KMAKEL_12490 or KMAKEL_14280 or KMAKEL_17835 or KMAKEL_17950 or KMAKEL_19670 or KMAKEL_21460.
- H2O + UDP-N-acetylglucosamine → UDP + N-Acetyl-D-mannosamine in the cytosol. UDP-N-acetyl-D-glucosamine 2-epimerase (EC 5.1.3.14), encoded by KMAKEL_05485.
- UDP-N-acetylglucosamine ⇌ UDP-N-acetyl-D-mannosamine in the cytosol. UDP-N-acetyl-D-glucosamine 2-epimerase (EC 5.1.3.14), encoded by KMAKEL_05485.
- H2O + UDP-N-acetyl-D-mannosamine → UDP + N-Acetyl-D-mannosamine in the cytosol. N-acetyl-D-mannosamine N-acetylmannosaminohydrolase (EC 5.1.3.14), encoded by KMAKEL_05485.

Subsystem: poly(ribitol phosphate) wall teichoic acid biosynthesis I (B. subtilis)